PWY-8279 in an organism or community that the file does not name
Subsystem of GCA_009680455.1 (dienerlab/2026_strain_course), a genome-scale metabolic model of an organism or community that the file does not name. It holds 113 reactions and 9 genes.

1. Butanoate:CoA ligase (AMP-forming), EC 6.2.1.2, 6.2.1.3
   ATP + CoA + Butyrate -> PPi + H+ + AMP + Butyryl-CoA  (cytosol)
   Genes: WKRD01000008_1_60

2. Palmitate:CoA ligase (AMP-forming), EC 6.2.1.2, 6.2.1.3
   ATP + CoA + Palmitate -> PPi + H+ + AMP + Palmitoyl-CoA  (cytosol)
   Genes: WKRD01000008_1_60

3. FACOAL140(ISO), EC 6.2.1.2, 6.2.1.3
   ATP + CoA + fa1 -> PPi + AMP + fa1coa  (cytosol)
   Genes: WKRD01000008_1_60

4. FACOAL150(anteiso), EC 6.2.1.2, 6.2.1.3
   ATP + CoA + fa4 -> PPi + AMP + fa4coa  (cytosol)
   Genes: WKRD01000008_1_60

5. FACOAL150(ISO), EC 6.2.1.2, 6.2.1.3
   ATP + CoA + fa3 -> PPi + AMP + fa3coa  (cytosol)
   Genes: WKRD01000008_1_60

6. FACOAL160(ISO), EC 6.2.1.2, 6.2.1.3
   ATP + CoA + fa6 -> PPi + AMP + fa6coa  (cytosol)
   Genes: WKRD01000008_1_60

7. FACOAL170(anteiso), EC 6.2.1.2, 6.2.1.3
   ATP + CoA + fa12 -> PPi + AMP + fa12coa  (cytosol)
   Genes: WKRD01000008_1_60

8. FACOAL170(ISO), EC 6.2.1.2, 6.2.1.3
   ATP + CoA + fa11 -> PPi + AMP + fa11coa  (cytosol)
   Genes: WKRD01000008_1_60

9. (3R)-3-Hydroxybutanoyl-[acyl-carrier-protein] hydro-lyase, EC 4.2.1.59
   (R)-3-Hydroxybutanoyl-[acyl-carrier protein] -> H2O + But-2-enoyl-[acyl-carrier protein]  (cytosol)

10. Butyryl-[acyl-carrier protein]:malonyl-CoA C-acyltransferase(decarboxylating, oxoacyl- and enoyl-reducing and thioester-hydrolysing), EC 1.3.1.10, 1.3.1.104, 1.3.1.39
   H+ + NADPH + But-2-enoyl-[acyl-carrier protein] -> NADP + Butyryl-ACP  (cytosol)
   Genes: WKRD01000006_1_16

11. butyryl-[acyl-carrier protein]:malonyl-[acyl-carrier-protein] C-acyltransferase (decarboxylating), EC 2.3.1.179, 2.3.1.41
   H+ + Butyryl-ACP + Malonyl-acyl-carrierprotein- -> CO2 + 3-Oxohexanoyl-[acp] + ACP  (cytosol)
   Genes: WKRD01000004_1_92 or WKRD01000006_1_15 or WKRD01000006_1_18 or WKRD01000006_1_19 or WKRD01000008_1_60

12. (3R)-3-Hydroxyhexanoyl-[acyl-carrier-protein]:NADP+ oxidoreductase, EC 2.3.1.85, 2.3.1.86
   NADP + D-3-Hydroxyhexanoyl-[acp] <-> H+ + NADPH + 3-Oxohexanoyl-[acp]  (cytosol)
   Genes: WKRD01000004_1_93 or WKRD01000006_1_18 or WKRD01000008_1_60

13. 3-hydroxyacyl-[acyl-carrier-protein] dehydratase (n-C4:0), EC 4.2.1.59
   (R)-3-Hydroxyacyl-[acyl-carrier protein] <-> H2O + But-2-enoyl-[acyl-carrier protein]  (cytosol)

14. (3R)-3-Hydroxybutanoyl-[acyl-carrier-protein] hydro-lyase, EC 2.3.1.85, 2.3.1.86
   D-3-Hydroxyhexanoyl-[acp] <-> H2O + (2E)-Hexenoyl-[acp]  (cytosol)
   Genes: WKRD01000006_1_18 or WKRD01000008_1_60

15. Hexanoyl-[acyl-carrier protein]:oxoacyl- and enoyl-reducing and thioester-hydrolysing), EC 2.3.1.85, 2.3.1.86
   H+ + NADPH + (2E)-Hexenoyl-[acp] -> NADP + Hexanoyl-ACP  (cytosol)
   Genes: WKRD01000006_1_16 or WKRD01000008_1_60

16. hexanoyl-[acyl-carrier protein]:malonyl-[acyl-carrier-protein] C-acyltransferase (decarboxylating), EC 2.3.1.179, 2.3.1.41
   H+ + Hexanoyl-ACP + Malonyl-acyl-carrierprotein- -> CO2 + 3-oxooctanoyl-acp + ACP  (cytosol)
   Genes: WKRD01000004_1_92 or WKRD01000006_1_15 or WKRD01000006_1_18 or WKRD01000006_1_19 or WKRD01000008_1_60

17. (3R)-3-Hydroxyoctanoyl-[acyl-carrier-protein]:NADP+ oxidoreductase, EC 2.3.1.85, 2.3.1.86
   NADP + (R)-3-Hydroxyoctanoyl-[acyl-carrier protein] <-> H+ + NADPH + 3-oxooctanoyl-acp  (cytosol)
   Genes: WKRD01000004_1_93 or WKRD01000006_1_18 or WKRD01000008_1_60

18. (3R)-3-Hydroxypalmitoyl-[acyl-carrier-protein] hydro-lyase, EC 2.3.1.85, 2.3.1.86
   R-3-hydroxypalmitoyl-acyl-carrierprotein- <-> H2O + (2E)-Hexadecenoyl-[acp]  (cytosol)
   Genes: WKRD01000006_1_18 or WKRD01000008_1_60

19. Hexadecanoyl-[acyl-carrier protein:malonyl-CoA C-acyltransferase(decarboxylating, oxoacyl- and enoyl-reducing and thioester-hydrolysing), EC 2.3.1.85, 2.3.1.86
   H+ + NADPH + (2E)-Hexadecenoyl-[acp] -> NADP + hexadecanoyl-acp  (cytosol)
   Genes: WKRD01000006_1_16 or WKRD01000008_1_60

20. trans hexadecenoyl-[acp] reductase (NADPH, B-specific), EC 1.3.1.10, 1.3.1.104, 1.3.1.39
   H+ + NADPH + (2E)-Hexadecenoyl-[acp] <-> NADP + Palmitoyl-ACP  (cytosol)
   Genes: WKRD01000006_1_16

21. 3-oxoacyl-[acyl-carrier-protein] synthase (n-C18:0), EC 2.3.1.179, 2.3.1.41
   H+ + Malonyl-acyl-carrierprotein- + Palmitoyl-ACP -> CO2 + ACP + 3-Oxooctadecanoyl-[acyl-carrier protein]  (cytosol)
   Genes: WKRD01000004_1_92 or WKRD01000006_1_19

22. 3-oxoacyl-[acyl-carrier-protein] reductase (n-C18:0), EC 1.1.1.100
   H+ + NADPH + 3-Oxooctadecanoyl-[acyl-carrier protein] <-> NADP + R-3-Hydroxyoctadecanoyl-acyl-carrierprotein-  (cytosol)
   Genes: WKRD01000004_1_93

23. 3-hydroxyacyl-[acyl-carrier-protein] dehydratase (n-C18:0), EC 4.2.1.59
   R-3-Hydroxyoctadecanoyl-acyl-carrierprotein- -> H2O + trans-octadec-2-enoyl-[acyl-carrier protein]  (cytosol)

24. (3R)-3-Hydroxybutanoyl-[acyl-carrier-protein] hydro-lyase, EC 2.3.1.85, 2.3.1.86
   (R)-3-Hydroxyoctanoyl-[acyl-carrier protein] -> H2O + (2E)-Octenoyl-[acp]  (cytosol)
   Genes: WKRD01000006_1_18 or WKRD01000008_1_60

25. Octanoyl-[acyl-carrier protein]:malonyl-CoA C-acyltransferase(decarboxylating, oxoacyl- and enoyl-reducing and thioester-hydrolysing), EC 2.3.1.85, 2.3.1.86
   H+ + NADPH + (2E)-Octenoyl-[acp] -> NADP + Octanoyl-ACP  (cytosol)
   Genes: WKRD01000006_1_16 or WKRD01000008_1_60

26. Octanoyl-[acyl-carrier protein]:malonyl-[acyl-carrier-protein] C-acyltransferase (decarboxylating), EC 2.3.1.179, 2.3.1.41
   H+ + Octanoyl-ACP + Malonyl-acyl-carrierprotein- -> CO2 + 3-oxodecanoyl-acp + ACP  (cytosol)
   Genes: WKRD01000004_1_92 or WKRD01000006_1_15 or WKRD01000006_1_18 or WKRD01000006_1_19 or WKRD01000008_1_60

27. (3R)-3-Hydroxydecanoyl-[acyl-carrier-protein]:NADP+ oxidoreductase, EC 2.3.1.85, 2.3.1.86
   H+ + NADPH + 3-oxodecanoyl-acp -> NADP + (R)-3-Hydroxydecanoyl-[acyl-carrier protein]  (cytosol)
   Genes: WKRD01000004_1_93 or WKRD01000006_1_18 or WKRD01000008_1_60

28. (3R)-3-Hydroxybutanoyl-[acyl-carrier-protein] hydro-lyase, EC 2.3.1.85, 2.3.1.86
   (R)-3-Hydroxydecanoyl-[acyl-carrier protein] <-> H2O + (2E)-Decenoyl-[acp]  (cytosol)
   Genes: WKRD01000006_1_18 or WKRD01000008_1_60

29. Decanoyl-[acyl-carrier protein]:malonyl-CoA C-acyltransferase(decarboxylating, oxoacyl- and enoyl-reducing and thioester-hydrolysing), EC 2.3.1.85, 2.3.1.86
   H+ + NADPH + (2E)-Decenoyl-[acp] -> NADP + Decanoyl-ACP  (cytosol)
   Genes: WKRD01000006_1_16 or WKRD01000008_1_60

30. Decanoyl-[acyl-carrier protein]:malonyl-[acyl-carrier-protein] C-acyltransferase (decarboxylating), EC 2.3.1.179, 2.3.1.41
   H+ + Decanoyl-ACP + Malonyl-acyl-carrierprotein- -> CO2 + 3-oxododecanoyl-acp + ACP  (cytosol)
   Genes: WKRD01000004_1_92 or WKRD01000006_1_15 or WKRD01000006_1_18 or WKRD01000006_1_19 or WKRD01000008_1_60

31. (3R)-3-Hydroxydodecanoyl-[acyl-carrier-protein]:NADP+ oxidoreductase, EC 2.3.1.85, 2.3.1.86
   NADP + D-3-Hydroxydodecanoyl-[acp] <-> H+ + NADPH + 3-oxododecanoyl-acp  (cytosol)
   Genes: WKRD01000004_1_93 or WKRD01000006_1_18 or WKRD01000008_1_60

32. fatty-acyl-ACP hydrolase, EC 3.1.2.14
   H2O + Decanoyl-ACP -> H+ + ACP + Decanoate  (cytosol)

33. fatty-acid--CoA ligase (decanoate), peroxisomal, EC 6.2.1.2, 6.2.1.3
   ATP + CoA + Decanoate -> PPi + H+ + AMP + Decanoyl-CoA  (cytosol)
   Genes: WKRD01000008_1_60

34. fatty-acyl-ACP hydrolase, EC 3.1.2.14
   H2O + Octanoyl-ACP -> H+ + ACP + octanoate  (cytosol)

35. octanoyl-CoA ligase, EC 6.2.1.2, 6.2.1.3
   ATP + CoA + octanoate -> PPi + H+ + AMP + Octanoyl-CoA  (cytosol)
   Genes: WKRD01000008_1_60

36. (3R)-3-Hydroxypalmitoyl-[acyl-carrier-protein] hydro-lyase, EC 2.3.1.85, 2.3.1.86
   HMA <-> H2O + (2E)-Tetradecenoyl-[acp]  (cytosol)
   Genes: WKRD01000006_1_18 or WKRD01000008_1_60

37. Tetradecanoyl-[acyl-carrier protein]:malonyl-CoA C-acyltransferase(decarboxylating, oxoacyl- and enoyl-reducing and thioester-hydrolysing), EC 2.3.1.85, 2.3.1.86
   H+ + NADPH + (2E)-Tetradecenoyl-[acp] -> NADP + Myristoyl-ACP  (cytosol)
   Genes: WKRD01000006_1_16 or WKRD01000008_1_60

38. Tetradecanoyl-[acyl-carrier protein]:malonyl-[acyl-carrier-protein] C-acyltransferase (decarboxylating), EC 2.3.1.179, 2.3.1.41
   H+ + Myristoyl-ACP + Malonyl-acyl-carrierprotein- -> CO2 + 3-oxohexadecanoyl-acp + ACP  (cytosol)
   Genes: WKRD01000004_1_92 or WKRD01000006_1_15 or WKRD01000006_1_18 or WKRD01000006_1_19 or WKRD01000008_1_60

39. (3R)-3-Hydroxypalmitoyl-[acyl-carrier-protein]:NADP+ oxidoreductase, EC 2.3.1.85, 2.3.1.86
   NADP + R-3-hydroxypalmitoyl-acyl-carrierprotein- <-> H+ + NADPH + 3-oxohexadecanoyl-acp  (cytosol)
   Genes: WKRD01000004_1_93 or WKRD01000006_1_18 or WKRD01000008_1_60

40. fatty-acyl-ACP hydrolase, EC 3.1.2.14
   H2O + Myristoyl-ACP -> H+ + ACP + Myristic acid  (cytosol)

41. acyl-coenzyme A ligase, EC 6.2.1.2, 6.2.1.3
   ATP + CoA + Myristic acid -> PPi + H+ + AMP + Myristoyl-CoA  (cytosol)
   Genes: WKRD01000008_1_60

42. (3R)-3-Hydroxybutanoyl-[acyl-carrier protein]:NADP+ oxidoreductase, EC 2.3.1.85, 2.3.1.86
   NADP + (R)-3-Hydroxybutanoyl-[acyl-carrier protein] <-> H+ + NADPH + Acetoacetyl-ACP  (cytosol)
   Genes: WKRD01000004_1_93 or WKRD01000006_1_18 or WKRD01000008_1_60

43. (3R)-3-Hydroxytetradecanoyl-[acyl-carrier-protein]:NADP+ oxidoreductase, EC 2.3.1.85, 2.3.1.86
   NADP + HMA <-> H+ + NADPH + 3-oxotetradecanoyl-acp  (cytosol)
   Genes: WKRD01000004_1_93 or WKRD01000006_1_18 or WKRD01000008_1_60

44. Acyl-[acyl-carrier-protein]:malonyl-[acyl-carrier-protein] C-acyltransferase (decarboxylating), EC 2.3.1.179, 2.3.1.41
   H+ + Malonyl-acyl-carrierprotein- + Acetyl-ACP -> CO2 + Acetoacetyl-ACP + ACP  (cytosol)
   Genes: WKRD01000004_1_92 or WKRD01000006_1_15 or WKRD01000006_1_18 or WKRD01000006_1_19 or WKRD01000008_1_60

45. Dodecanoyl-[acyl-carrier protein]: malonyl-CoA C-acyltransferase(decarboxylating, oxoacyl- and enoyl-reducing and thioester-hydrolysing), EC 2.3.1.85, 2.3.1.86
   H+ + NADPH + (2E)-Dodecenoyl-[acp] -> NADP + Dodecanoyl-ACP  (cytosol)
   Genes: WKRD01000006_1_16 or WKRD01000008_1_60

46. dodecanoyl-[acyl-carrier-protein]:malonyl-[acyl-carrier-protein] C-acyltransferase (decarboxylating), EC 2.3.1.179, 2.3.1.41
   H+ + Dodecanoyl-ACP + Malonyl-acyl-carrierprotein- -> CO2 + 3-oxotetradecanoyl-acp + ACP  (cytosol)
   Genes: WKRD01000004_1_92 or WKRD01000006_1_15 or WKRD01000006_1_18 or WKRD01000006_1_19 or WKRD01000008_1_60

47. Dodecanoyl-[acyl-carrier-protein] hydrolase, EC 3.1.2.21
   H2O + Dodecanoyl-ACP -> H+ + ACP + ddca  (cytosol)
   Genes: WKRD01000002_1_297 or WKRD01000002_1_327

48. acyl-coenzyme A ligase, EC 6.2.1.2, 6.2.1.3
   ATP + CoA + ddca -> PPi + H+ + AMP + Lauroyl-CoA  (cytosol)
   Genes: WKRD01000008_1_60

49. 4-methyl-3-oxo-hexanoyl-ACP:NADP+ oxidoreductase, EC 1.1.1.100
   H+ + NADPH + 4-methyl-3-oxo-hexanoyl-ACP <-> NADP + 4-methyl-3-hydroxy-hexanoyl-ACP  (cytosol)
   Genes: WKRD01000004_1_93

50. 6-methyl-3-oxo-octanoyl-ACP:NADP+ oxidoreductase, EC 1.1.1.100
   H+ + NADPH + 6-methyl-3-oxo-octanoyl-ACP <-> NADP + 6-methyl-3-hydroxy-octanoyl-ACP  (cytosol)
   Genes: WKRD01000004_1_93

51. 8-methyl-3-oxo-decanoyl-ACP:NADP+ oxidoreductase, EC 1.1.1.100
   H+ + NADPH + 8-methyl-3-oxo-decanoyl-ACP <-> NADP + 8-methyl-3-hydroxy-decanoyl-ACP  (cytosol)
   Genes: WKRD01000004_1_93

52. 10-methyl-3-oxo-dodecanoyl-ACP:NADP+ oxidoreductase, EC 1.1.1.100
   H+ + NADPH + 10-methyl-3-oxo-dodecanoyl-ACP <-> NADP + 10-methyl-3-hydroxy-dodecanoyl-ACP  (cytosol)
   Genes: WKRD01000004_1_93

53. 12-methyl-3-oxo-tetra-decanoyl-ACP:NADP+ oxidoreductase, EC 1.1.1.100
   H+ + NADPH + 12-methyl-3-oxo-tetra-decanoyl-ACP <-> NADP + 12-methyl-3-hydroxy-tetra-decanoyl-ACP  (cytosol)
   Genes: WKRD01000004_1_93

54. 14-methyl-3-oxo-hexa-decanoyl-ACP:NADP+ oxidoreductase, EC 1.1.1.100
   H+ + NADPH + 14-methyl-3-oxo-hexa-decanoyl-ACP <-> NADP + 14-methyl-3-hydroxy-hexa-decanoyl-ACP  (cytosol)
   Genes: WKRD01000004_1_93

55. 5-methyl-3-oxo-hexanoyl-ACP:NADP+ oxidoreductase, EC 1.1.1.100
   H+ + NADPH + 5-methyl-3-oxo-hexanoyl-ACP <-> NADP + 5-methyl-3-hydroxy-hexanoyl-ACP  (cytosol)
   Genes: WKRD01000004_1_93

56. 7-methyl-3-oxo-octanoyl-ACP:NADP+ oxidoreductase, EC 1.1.1.100
   H+ + NADPH + 7-methyl-3-oxo-octanoyl-ACP <-> NADP + 7-methyl-3-hydroxy-octanoyl-ACP  (cytosol)
   Genes: WKRD01000004_1_93

57. 9-methyl-3-oxo-decanoyl-ACP:NADP+ oxidoreductase, EC 1.1.1.100
   H+ + NADPH + 9-methyl-3-oxo-decanoyl-ACP <-> NADP + 9-methyl-3-hydroxy-decanoyl-ACP  (cytosol)
   Genes: WKRD01000004_1_93

58. 11-methyl-3-oxo-dodecanoyl-ACP:NADP+ oxidoreductase, EC 1.1.1.100
   H+ + NADPH + 11-methyl-3-oxo-dodecanoyl-ACP <-> NADP + 11-methyl-3-hydroxy-dodecanoyl-ACP  (cytosol)
   Genes: WKRD01000004_1_93

59. 13-methyl-3-oxo-tetra-decanoyl-ACP:NADP+ oxidoreductase, EC 1.1.1.100
   H+ + NADPH + 13-methyl-3-oxo-tetra-decanoyl-ACP <-> NADP + 13-methyl-3-hydroxy-tetra-decanoyl-ACP  (cytosol)
   Genes: WKRD01000004_1_93

60. 15-methyl-3-oxo-hexa-decanoyl-ACP:NADP+ oxidoreductase, EC 1.1.1.100
   H+ + NADPH + 15-methyl-3-oxo-hexa-decanoyl-ACP <-> NADP + 15-methyl-3-hydroxy-hexa-decanoyl-ACP  (cytosol)
   Genes: WKRD01000004_1_93

61. 4-methyl-3-oxo-pentanoyl-ACP:NADP+ oxidoreductase, EC 1.1.1.100
   H+ + NADPH + 4-methyl-3-oxo-pentanoyl-ACP <-> NADP + 4-methyl-3-hydroxy-pentanoyl-ACP  (cytosol)
   Genes: WKRD01000004_1_93

62. 6-methyl-3-oxo-heptanoyl-ACP:NADP+ oxidoreductase, EC 1.1.1.100
   H+ + NADPH + 6-methyl-3-oxo-heptanoyl-ACP <-> NADP + 6-methyl-3-hydroxy-heptanoyl-ACP  (cytosol)
   Genes: WKRD01000004_1_93

63. 8-methyl-3-oxo-nonanoyl-ACP:NADP+ oxidoreductase, EC 1.1.1.100
   H+ + NADPH + 8-methyl-3-oxo-nonanoyl-ACP <-> NADP + 8-methyl-3-hydroxy-nonanoyl-ACP  (cytosol)
   Genes: WKRD01000004_1_93

64. 10-methyl-3-oxo-undecanoyl-ACP:NADP+ oxidoreductase, EC 1.1.1.100
   H+ + NADPH + 10-methyl-3-oxo-undecanoyl-ACP <-> NADP + 10-methyl-3-hydroxy-undecanoyl-ACP  (cytosol)
   Genes: WKRD01000004_1_93

65. 12-methyl-3-oxo-tridecanoyl-ACP:NADP+ oxidoreductase, EC 1.1.1.100
   H+ + NADPH + 12-methyl-3-oxo-tridecanoyl-ACP <-> NADP + 12-methyl-3-hydroxy-tridecanoyl-ACP  (cytosol)
   Genes: WKRD01000004_1_93

66. 14-methyl-3-oxo-pentadecanoyl-ACP:NADP+ oxidoreductase, EC 1.1.1.100
   H+ + NADPH + 14-methyl-3-oxo-pentadecanoyl-ACP <-> NADP + 14-methyl-3-hydroxy-pentadecanoyl-ACP  (cytosol)
   Genes: WKRD01000004_1_93

67. 3-Hydroxyoctodecanoyl-ACP:NADP+ oxidoreductase, EC 1.1.1.100
   H+ + NADPH + 3-Oxooctodecanoyl-ACP <-> NADP + 3-Hydroxyoctodecanoyl-ACP  (cytosol)
   Genes: WKRD01000004_1_93

68. Acyl-[acyl-carrier protein]:NADP+ oxidoreductase (A-specific), EC 1.3.1.10, 1.3.1.104, 1.3.1.39
   H+ + NADPH + trans-2,3-Dehydroacyl-[acyl-carrier protein] -> NADP + Acyl-[acyl-carrier protein]  (cytosol)
   Genes: WKRD01000006_1_16

69. (3R)-3-Hydroxypalmitoyl-[acyl-carrier protein] hydro-lyase, EC 4.2.1.59
   R-3-hydroxypalmitoyl-acyl-carrierprotein- <-> H2O + 2-Hexadecenoyl-[acyl-carrier protein]  (cytosol)

70. 3-oxoacyl-[acyl-carrier-protein] synthase (n-C12:1), EC 2.3.1.179, 2.3.1.41
   H+ + Malonyl-acyl-carrierprotein- + cis-dec-3-enoyl-[acyl-carrier protein] -> CO2 + ACP + 3-oxo-cis-dodec-5-enoyl-[acyl-carrier protein]  (cytosol)
   Genes: WKRD01000004_1_92 or WKRD01000006_1_19

71. 3-oxoacyl-[acyl-carrier-protein] reductase (n-C12:1), EC 1.1.1.100
   H+ + NADPH + 3-oxo-cis-dodec-5-enoyl-[acyl-carrier protein] <-> NADP + (R)-3-hydroxy-cis-dodec-5-enoyl-[acyl-carrier protein]  (cytosol)
   Genes: WKRD01000004_1_93

72. 3-hydroxyacyl-[acyl-carrier-protein] dehydratase (n-C12:1), EC 4.2.1.59
   (R)-3-hydroxy-cis-dodec-5-enoyl-[acyl-carrier protein] -> H2O + trans-3-cis-5-dodecenoyl-[acyl-carrier protein]  (cytosol)

73. enoyl-[acyl-carrier-protein] reductase (NADPH) (n-C12:1), EC 1.3.1.10, 1.3.1.104, 1.3.1.39
   H+ + NADPH + trans-3-cis-5-dodecenoyl-[acyl-carrier protein] <-> NADP + cis-dodec-5-enoyl-[acyl-carrier protein]  (cytosol)
   Genes: WKRD01000006_1_16

74. 3-oxoacyl-[acyl-carrier-protein] synthase (n-C14:1), EC 2.3.1.179, 2.3.1.41
   H+ + Malonyl-acyl-carrierprotein- + cis-dodec-5-enoyl-[acyl-carrier protein] -> CO2 + ACP + 3-oxo-cis-myristol-7-eoyl-[acyl-carrier protein]  (cytosol)
   Genes: WKRD01000004_1_92 or WKRD01000006_1_19

75. 3-oxoacyl-[acyl-carrier-protein] reductase (n-C14:1), EC 1.1.1.100
   H+ + NADPH + 3-oxo-cis-myristol-7-eoyl-[acyl-carrier protein] <-> NADP + (R)-3-hydroxy-cis-myristol-7-eoyl-[acyl-carrier protein]  (cytosol)
   Genes: WKRD01000004_1_93

76. 3-hydroxyacyl-[acyl-carrier-protein] dehydratase (n-C14:1), EC 4.2.1.59
   (R)-3-hydroxy-cis-myristol-7-eoyl-[acyl-carrier protein] -> H2O + trans-3-cis-7-myristoleoyl-[acyl-carrier protein]  (cytosol)

77. enoyl-[acyl-carrier-protein] reductase (NADPH) (n-C14:1), EC 1.3.1.10, 1.3.1.104, 1.3.1.39
   H+ + NADPH + trans-3-cis-7-myristoleoyl-[acyl-carrier protein] <-> NADP + Tetradecenoyl-ACP  (cytosol)
   Genes: WKRD01000006_1_16

78. 3-oxoacyl-[acyl-carrier-protein] synthase (n-C16:1), EC 2.3.1.179, 2.3.1.41
   H+ + Malonyl-acyl-carrierprotein- + Tetradecenoyl-ACP -> CO2 + ACP + 3-oxo-cis-palm-9-eoyl-[acyl-carrier protein]  (cytosol)
   Genes: WKRD01000004_1_92 or WKRD01000006_1_19

79. 3-oxoacyl-[acyl-carrier-protein] reductase (n-C16:1), EC 1.1.1.100
   H+ + NADPH + 3-oxo-cis-palm-9-eoyl-[acyl-carrier protein] <-> NADP + (R)-3-hydroxy-cis-palm-9-eoyl-[acyl-carrier protein]  (cytosol)
   Genes: WKRD01000004_1_93

80. 3-hydroxyacyl-[acyl-carrier-protein] dehydratase (n-C16:1), EC 4.2.1.59
   (R)-3-hydroxy-cis-palm-9-eoyl-[acyl-carrier protein] -> H2O + trans-3-cis-9-palmitoleoyl-[acyl-carrier protein]  (cytosol)

81. enoyl-[acyl-carrier-protein] reductase (NADPH) (n-C16:1), EC 1.3.1.10, 1.3.1.104, 1.3.1.39
   H+ + NADPH + trans-3-cis-9-palmitoleoyl-[acyl-carrier protein] <-> NADP + Hexadecenoyl-ACP  (cytosol)
   Genes: WKRD01000006_1_16

82. 3-oxoacyl-[acyl-carrier-protein] synthase (n-C18:1), EC 2.3.1.179, 2.3.1.41
   H+ + Malonyl-acyl-carrierprotein- + Hexadecenoyl-ACP -> CO2 + ACP + 3-oxo-cis-vacc-11-enoyl-[acyl-carrier protein]  (cytosol)
   Genes: WKRD01000004_1_92 or WKRD01000006_1_19

83. 3-oxoacyl-[acyl-carrier-protein] reductase (n-C18:1), EC 1.1.1.100
   H+ + NADPH + 3-oxo-cis-vacc-11-enoyl-[acyl-carrier protein] <-> NADP + (R)-3-hydroxy-cis-vacc-11-enoyl-[acyl-carrier protein]  (cytosol)
   Genes: WKRD01000004_1_93

84. 3-hydroxyacyl-[acyl-carrier-protein] dehydratase (n-C18:1), EC 4.2.1.59
   (R)-3-hydroxy-cis-vacc-11-enoyl-[acyl-carrier protein] -> H2O + trans-3-cis-11-vacceoyl-[acyl-carrier protein]  (cytosol)

85. enoyl-[acyl-carrier-protein] reductase (NADPH) (n-C18:1), EC 1.3.1.10, 1.3.1.104, 1.3.1.39
   H+ + NADPH + trans-3-cis-11-vacceoyl-[acyl-carrier protein] <-> NADP + Octadecenoyl-ACP  (cytosol)
   Genes: WKRD01000006_1_16

86. fatty-acid-CoA ligase (decanoate transport via vectoral Co-A coupling), EC 6.2.1.2, 6.2.1.3
   ATP [cytosol] + CoA [cytosol] + H+ [extracellular space] + Decanoate [extracellular space] -> PPi [cytosol] + 2 H+ [cytosol] + AMP [cytosol] + Decanoyl-CoA [cytosol]
   Genes: WKRD01000008_1_60

87. fatty-acid-CoA ligase (dodecanoate transport via vectoral Co-A coupling), EC 6.2.1.2, 6.2.1.3
   ATP [cytosol] + CoA [cytosol] + H+ [extracellular space] + ddca [extracellular space] -> PPi [cytosol] + 2 H+ [cytosol] + AMP [cytosol] + Lauroyl-CoA [cytosol]
   Genes: WKRD01000008_1_60

88. fatty-acid-CoA ligase (tetradecanoate transport via vectoral Co-A coupling), EC 6.2.1.2, 6.2.1.3
   ATP [cytosol] + CoA [cytosol] + H+ [extracellular space] + Myristic acid [extracellular space] -> PPi [cytosol] + 2 H+ [cytosol] + AMP [cytosol] + Myristoyl-CoA [cytosol]
   Genes: WKRD01000008_1_60

89. fatty-acid-CoA ligase (tetradecenoate transport via vectoral Co-A coupling), EC 6.2.1.2, 6.2.1.3
   ATP [cytosol] + CoA [cytosol] + H+ [extracellular space] + tetradecenoate [extracellular space] -> PPi [cytosol] + H+ [cytosol] + AMP [cytosol] + Tetradecenoyl-CoA [cytosol]
   Genes: WKRD01000008_1_60

90. fatty-acid-CoA ligase (hexadecanoate transport via vectoral Co-A coupling), EC 6.2.1.2, 6.2.1.3
   ATP [cytosol] + CoA [cytosol] + H+ [extracellular space] + Palmitate [extracellular space] -> PPi [cytosol] + 2 H+ [cytosol] + AMP [cytosol] + Palmitoyl-CoA [cytosol]
   Genes: WKRD01000008_1_60

91. fatty-acid-CoA ligase (hexadecenoate transport via vectoral Co-A coupling), EC 6.2.1.2, 6.2.1.3
   ATP [cytosol] + CoA [cytosol] + H+ [extracellular space] + hexadecenoate [extracellular space] -> PPi [cytosol] + H+ [cytosol] + AMP [cytosol] + Hexadecenoyl-CoA [cytosol]
   Genes: WKRD01000008_1_60

92. fatty-acid-CoA ligase (octadecanoate transport via vectoral Co-A coupling), EC 6.2.1.2, 6.2.1.3
   ATP [cytosol] + CoA [cytosol] + H+ [extracellular space] + ocdca [extracellular space] -> PPi [cytosol] + 2 H+ [cytosol] + AMP [cytosol] + strcoa [cytosol]
   Genes: WKRD01000008_1_60

93. fatty-acid-CoA ligase (octadecenoate transport via vectoral Co-A coupling), EC 6.2.1.2, 6.2.1.3
   ATP [cytosol] + CoA [cytosol] + H+ [extracellular space] + octadecenoate [extracellular space] -> PPi [cytosol] + H+ [cytosol] + AMP [cytosol] + Octadecenoyl-CoA [cytosol]
   Genes: WKRD01000008_1_60

94. fatty-acid-CoA ligase (hexanoate transport via vectoral Co-A coupling), EC 6.2.1.2, 6.2.1.3
   ATP [cytosol] + CoA [cytosol] + H+ [extracellular space] + Hexanoate [extracellular space] -> PPi [cytosol] + 2 H+ [cytosol] + AMP [cytosol] + Hexanoyl-CoA [cytosol]
   Genes: WKRD01000008_1_60

95. fatty-acid-CoA ligase (octanoate transport via vectoral Co-A coupling), EC 6.2.1.2, 6.2.1.3
   ATP [cytosol] + CoA [cytosol] + H+ [extracellular space] + octanoate [extracellular space] -> PPi [cytosol] + 2 H+ [cytosol] + AMP [cytosol] + Octanoyl-CoA [cytosol]
   Genes: WKRD01000008_1_60

96. fatty-acid--CoA ligase (octadecynoate), EC 6.2.1.2, 6.2.1.3
   ATP + CoA + octadecynoate -> PPi + AMP + Octadecynoyl-CoA  (cytosol)
   Genes: WKRD01000008_1_60

97. fatty-acyl-ACP hydrolase, EC 3.1.2.14
   H2O + Octadecanoyl-ACP -> H+ + ACP + ocdca  (cytosol)

98. acyl-coenzyme A ligase, EC 6.2.1.2, 6.2.1.3
   ATP + CoA + ocdca -> PPi + H+ + AMP + strcoa  (cytosol)
   Genes: WKRD01000008_1_60

99. fatty-acid--CoA ligase (Iso-C16:1), EC 6.2.1.2, 6.2.1.3
   ATP + CoA + Fatty acid (Iso-C16:1) <-> PPi + H+ + AMP + Iso-C16:1 CoA  (cytosol)
   Genes: WKRD01000008_1_60

100. fatty-acid--CoA ligase (anteiso-C17:1), EC 6.2.1.2, 6.2.1.3
   ATP + CoA + Fatty acid (Anteiso-C17:1) <-> PPi + H+ + AMP + Anteiso-C17:1 CoA  (cytosol)
   Genes: WKRD01000008_1_60

101. fatty-acid--CoA ligase (Iso-C17:1), EC 6.2.1.2, 6.2.1.3
   ATP + CoA + Fatty acid (Iso-C17:1) <-> PPi + H+ + AMP + Iso-C17:1 CoA  (cytosol)
   Genes: WKRD01000008_1_60

102. fatty-acid--CoA ligase (Iso-C14:0), EC 6.2.1.2, 6.2.1.3
   ATP + CoA + fa1 -> PPi + AMP + Iso-C14:0 CoA  (cytosol)
   Genes: WKRD01000008_1_60

103. fatty-acid--CoA ligase (anteiso-C15:0), EC 6.2.1.2, 6.2.1.3
   ATP + CoA + fa4 -> PPi + AMP + Anteiso-C15:0 CoA  (cytosol)
   Genes: WKRD01000008_1_60

104. fatty-acid--CoA ligase (Iso-C15:0), EC 6.2.1.2, 6.2.1.3
   ATP + CoA + fa3 -> PPi + AMP + Iso-C15:0 CoA  (cytosol)
   Genes: WKRD01000008_1_60

105. fatty-acid--CoA ligase (Iso-C16:0), EC 6.2.1.2, 6.2.1.3
   ATP + CoA + fa6 -> PPi + AMP + Iso-C16:0 CoA  (cytosol)
   Genes: WKRD01000008_1_60

106. fatty-acid--CoA ligase (Iso-C17:0), EC 6.2.1.2, 6.2.1.3
   ATP + CoA + fa11 -> PPi + AMP + Iso-C17:0 CoA  (cytosol)
   Genes: WKRD01000008_1_60

107. acyl coa transferase (c18:1(c9)), EC 6.2.1.2, 6.2.1.3
   ATP + CoA + Oleate -> PPi + H+ + AMP + cis-octadec-9-enoyl-coa  (cytosol)
   Genes: WKRD01000008_1_60

108. b-ketoacyl synthetase (Iso-C14:0), EC 2.3.1.179, 2.3.1.41
   12 H+ + 8 NADPH + 4 Malonyl-acyl-carrierprotein- + Iso-C6:0 ACP -> 4 H2O + 4 CO2 + 8 NADP + 4 ACP + Iso-C14:0 ACP  (cytosol)
   Genes: WKRD01000004_1_92 or WKRD01000006_1_19

109. b-ketoacyl synthetase (Iso-C15:0), EC 2.3.1.179, 2.3.1.41
   12 H+ + 8 NADPH + 4 Malonyl-acyl-carrierprotein- + Iso-C7:0 ACP -> 4 H2O + 4 CO2 + 8 NADP + 4 ACP + iso-C15:0 ACP  (cytosol)
   Genes: WKRD01000004_1_92 or WKRD01000006_1_19

110. b-ketoacyl synthetase (C15:0), EC 2.3.1.179, 2.3.1.41
   15 H+ + 10 NADPH + 5 Malonyl-acyl-carrierprotein- + Fatty Acid (n-C5:0 ACP) -> 5 H2O + 5 CO2 + 10 NADP + 5 ACP + pentadecanoyl-ACP (n-C15:0ACP)  (cytosol)
   Genes: WKRD01000004_1_92 or WKRD01000006_1_19

111. b-ketoacyl synthetase (Iso-C16:0), EC 2.3.1.179, 2.3.1.41
   15 H+ + 10 NADPH + 5 Malonyl-acyl-carrierprotein- + Iso-C6:0 ACP -> 5 H2O + 5 CO2 + 10 NADP + 5 ACP + Iso-C16:0 ACP  (cytosol)
   Genes: WKRD01000004_1_92 or WKRD01000006_1_19

112. b-ketoacyl synthetase (C17:0), EC 2.3.1.179, 2.3.1.41
   18 H+ + 12 NADPH + 6 Malonyl-acyl-carrierprotein- + Fatty Acid (n-C5:0 ACP) -> 6 H2O + 6 CO2 + 12 NADP + 6 ACP + heptadecanoyl-ACP (n-C17:0ACP)  (cytosol)
   Genes: WKRD01000004_1_92 or WKRD01000006_1_19

113. RXN-9548, EC 3.1.2.14
   H2O + Stearoyl-[acyl-carrier protein] -> H+ + ACP + ocdca  (cytosol)

Genes: WKRD01000008_1_60, WKRD01000006_1_18, WKRD01000004_1_93, WKRD01000004_1_92, WKRD01000006_1_15, WKRD01000006_1_19, WKRD01000006_1_16, WKRD01000002_1_297, WKRD01000002_1_327